Pathway: Degradation of aromatic compounds - Leptospira borgpetersenii JB197
KEGG pathway lbj01220
Organism: Leptospira borgpetersenii JB197 (Prokaryotes > Bacteria > Spirochaetota > Leptospira)
The steps and any description are KEGG's general ones. This genome's genes are matched to them by orthology.
Class: Pathway map

[Reactions]
* trans-Cinnamate => cis-3-(3-Carboxyethenyl)-3,5-cyclohexadiene-1,2-diol. trans-Cinnamate + Oxygen + NADH + H+ <=> cis-3-(3-Carboxyethenyl)-3,5-cyclohexadiene-1,2-diol + NAD+ (R06783, EC 1.14.12.19). Catalysed by 3-phenylpropionate/trans-cinnamate dioxygenase ferredoxin component: nirD (LBJ_2444).
* Phenol => 4-Hydroxybenzoate. 4-Hydroxybenzoate <=> Phenol + CO2 (R01238, EC 4.1.1.61). Catalysed by flavin prenyltransferase: ubiX (LBJ_1291).
* Phenylpropanoate => cis-3-(Carboxy-ethyl)-3,5-cyclo-hexadiene-1,2-diol. Phenylpropanoate + Oxygen + NADH + H+ <=> cis-3-(Carboxy-ethyl)-3,5-cyclo-hexadiene-1,2-diol + NAD+ (R06782, EC 1.14.12.19). Catalysed by 3-phenylpropionate/trans-cinnamate dioxygenase ferredoxin component: nirD.
* 1-Hydroxymethylnaphthalene => 1-Naphthaldehyde. 1-Hydroxymethylnaphthalene + NAD+ <=> 1-Naphthaldehyde + NADH + H+ (R06917, EC 1.1.1.1). Catalysed by alcohol dehydrogenase, propanol-preferring: LBJ_2359.
* (2-Naphthyl)methanol => 2-Naphthaldehyde. (2-Naphthyl)methanol + NAD+ <=> 2-Naphthaldehyde + NADH + H+ (R06927, EC 1.1.1.1). Catalysed by alcohol dehydrogenase, propanol-preferring: LBJ_2359.
